One subsystem of C_beijerinckii_13821 (DriesClose/Validation-PaRMMoSaHN), a genome-scale metabolic model of an organism or community that the file does not name: 3 reactions and 4 genes.

1. Acetyl-CoA:acetyl-CoA C-acetyltransferase, EC 2.3.1.16, 2.3.1.9
   2 Acetyl-CoA ⇌ CoA + Acetoacetyl-CoA  (cytosol)
   Genes: EGBHEG_13825 or EGBHEG_24725
   KEGG R00238; MetaNetX MNXR95194

2. Butanoyl-CoA:acetoacetate CoA-transferase, EC 2.8.3.9
   Butyryl-CoA + Acetoacetate ⇌ Acetoacetyl-CoA + Butyrate  (cytosol)
   Genes: EGBHEG_04455 and EGBHEG_04460
   KEGG R01365; MetaNetX MNXR106951

3. butanoyl-CoA:acetyl-CoA C-butanoyltransferase, EC 2.3.1.9, 2.3.1.16
   Acetyl-CoA + Butyryl-CoA ⇌ CoA + 3-Oxohexanoyl-CoA  (cytosol)
   Genes: EGBHEG_13825 or EGBHEG_24725
   KEGG R01177; MetaNetX MNXR95196

Subsystem: acetoacetate degradation (to acetyl CoA)